Path2Models BMID000000141472: Aminobenzoate degradation
Organism: Listeria monocytogenes serotype 4a (strain HCC23)
8 reactions and 5 genes.
The model assigns no subsystems; reactions are grouped by the KEGG pathway of their KEGG reaction, so a group may be only a fragment of its pathway. Arrows are two-way because the pipeline did not curate directions.

- H2O + 4-nitrophenyl phosphate ⇌ H(+) + 4-nitrophenolate + phosphate in the intracellular. 4-Nitrophenyl phosphate phosphohydrolase (EC 3.1.3.1, 3.1.3.2, 3.1.3.41), encoded by LMHCC_0197. KEGG R03024.
- H2O + paraoxon ⇌ 2 H(+) + diethylphosphate + 4-nitrophenolate in the intracellular. R05548 (EC 3.1.8.1), encoded by MetaCyc_GIW4_2929_MONOMER. KEGG R05548.
- H2O + diethylthiophosphate ⇌ H(+) + diethylphosphate + hydrogen sulfide in the intracellular. R05486, no gene assigned. KEGG R05486.
- H2O + parathion ⇌ 2 H(+) + diethylthiophosphate + 4-nitrophenolate in the intracellular. R05421 (EC 3.1.8.1), encoded by MetaCyc_GIW4_2929_MONOMER. KEGG R05421.
- H2O + Benzoyl phosphate ⇌ 2 H(+) + benzoate + phosphate in the intracellular. Benzoyl phosphate phosphohydrolase (EC 3.6.1.7), encoded by LMHCC_1189. KEGG R01421.
- H2O + benzamide ⇌ NH4(+) + benzoate in the intracellular. Acylamide aminohydrolase (EC 3.5.1.13, 3.5.1.4, 3.5.5.1), encoded by LMHCC_2931. KEGG R05590.
- CoA + 3-hydroxy-5- oxohexanoyl-CoA ⇌ acetyl-CoA(4-) + (S)-3-hydroxybutanoyl-CoA(4-) in the intracellular. R07833 (EC 2.3.1.-), encoded by LMHCC_2207. KEGG R07833.
- H2O + crotonoyl-CoA(4-) ⇌ (S)-3-hydroxybutanoyl-CoA(4-) in the intracellular. (S)-3-Hydroxybutanoyl-CoA hydro-lyase (EC 4.2.1.-, 4.2.1.116, 4.2.1.17, 4.2.1.55), no gene assigned. KEGG R03026.

Genes: LMHCC_0197, LMHCC_1189, LMHCC_2931, LMHCC_2207, MetaCyc_GIW4_2929_MONOMER